# De Novo Triacylglycerol Biosynthesis TG(20:0/16:0/22:5(7Z,10Z,13Z,16Z,19Z)) (SMP0152615)

Organism: Bos taurus
Category: Metabolite Pathway / Metabolic
Propagated by homology from SMP0018930

## Reactions among these elements
1. PA(20:0/16:0) + Water => DG(20:0/16:0/0:0) + Phosphate; catalyst: Phosphatidate phosphatase
2. DG(20:0/16:0/0:0) + Clupanodonoyl-CoA => TG(20:0/16:0/22:5(7Z,10Z,13Z,16Z,19Z)) + Coenzyme A; catalyst: Diacylglycerol O-acyltransferase
3. Dihydroxyacetone phosphate + NADH => Glycerol 3-phosphate + NAD; catalyst: Glycerol-3-phosphate dehydrogenase [NAD(+)], cytoplasmic (GPD1)
4. Eicosanoyl-CoA + Glycerol 3-phosphate => Coenzyme A + LysoPA(20:0/0:0); catalyst: Glycerol-3-phosphate acyltransferase (GNPAT)

## Proteins
Glycerol-3-phosphate dehydrogenase [NAD(+)], cytoplasmic (GPD1, Q5EA88)

## Metabolites
Clupanodonoyl-CoA; Coenzyme A; DG(20:0/16:0/0:0); Dihydroxyacetone phosphate; Eicosanoyl-CoA; Glycerol 3-phosphate; Hydrogen Ion; LysoPA(20:0/0:0); NAD; NADH; PA(20:0/16:0); Phosphate; TG(20:0/16:0/22:5(7Z,10Z,13Z,16Z,19Z)); Water

## Description
A triglyceride (TG, triacylglycerol, TAG, or triacylglyceride) is an ester derived from glycerol and three fatty acids. Triglycerides are the main constituents of body fat in humans and other animals, as well as vegetable fat. They are also present in the blood to enable the bidirectional transference of adipose fat and blood glucose from the liver, and are a major component of human skin oils. (Wikipedia) De novo biosynthesis of triglycerides is also known as the phosphatidic acid pathway, and it is mainly associated with the liver and adipose tissue. All membrane-localized enzymes are coloured dark green in the image. First, dihydroxyacetone phosphate (or glycerone phosphate) from glycolysis is used by the cytosolic enzyme glycerol-3-phosphate dehydrogenase [NAD(+)] to synthesize sn-glycerol 3-phosphate. Second, the mitochondrial outer membrane enzyme glycerol-3-phosphate acyltransferase esterifies an acyl-group to the sn-1 position of sn-glycerol 3-phosphate to form 1-acyl-sn-glycerol 3-phosphate (lysophosphatidic acid or LPA). The next three steps are localized to the endoplasmic reticulum membrane. The enzyme 1-acyl-sn-glycerol-3-phosphate acyltransferase converts LPA into phosphatidic acid (1,2-diacyl-sn-glycerol 3-phosphate) by esterifying an acyl-group to the sn-2 position of the glycerol backbone. Next, magnesium-dependent phosphatidate phosphatase catalyzes the conversion of phosphatidic acid into diacylglycerol. Last, the enzyme diacylglycerol O-acyltransferase synthesizes triacylglycerol from diacylglycerol and a fatty acyl-CoA.

## References
PMID 16305752, PMID 16276094, PMID 11860120, PMID 19393038, PMID 11827942, PMID 12077321